One subsystem of Path2Models BMID000000141123, a genome-scale metabolic model of Geobacillus sp. (strain C56-T3): 28 reactions and 25 genes.
The model assigns no subsystems; reactions are grouped by the KEGG pathway of their KEGG reaction, so a group may be only a fragment of its pathway. Arrows are two-way because the pipeline did not curate directions.

1. 5,10-Methylenetetrahydrofolate:dUMP C-methyltransferase, EC 2.1.1.45
   (6R)-5,10-methylenetetrahydrofolate + dUMP <=> dTMP + dihydrofolate(2-)  (intracellular)
   Genes: GC56T3_1763 or MetaCyc_GI2V_307_MONOMER or MetaCyc_GI2V_1841_MONOMER
   KEGG R02101

2. 5,6,7,8-tetrahydrofolate:NAD+ oxidoreductase, EC 1.5.1.3
   H(+) + NADH(2-) + dihydrofolate(2-) <=> (6S)-5,6,7,8-tetrahydrofolate + NAD(+)  (intracellular)
   Genes: GC56T3_1764
   KEGG R00936

3. dihydrofolate:NAD+ oxidoreductase, EC 1.5.1.3
   H(+) + NADH(2-) + folate <=> dihydrofolate(2-) + NAD(+)  (intracellular)
   Genes: GC56T3_1764
   KEGG R02235

4. 5,6,7,8-tetrahydrofolate:NADP+ oxidoreductase, EC 1.5.1.3
   H(+) + dihydrofolate(2-) + NADPH <=> NADP(+) + (6S)-5,6,7,8-tetrahydrofolate  (intracellular)
   Genes: GC56T3_1764 or MetaCyc_GI2V_1842_MONOMER
   KEGG R00939

5. dihydrofolate:NADP+ oxidoreductase, EC 1.5.1.3
   H(+) + NADPH + folate <=> dihydrofolate(2-) + NADP(+)  (intracellular)
   Genes: GC56T3_1764
   KEGG R02236

6. 5,10-methylenetetrahydrofolate:NADP+ oxidoreductase, EC 1.5.1.5
   (6R)-5,10-methylenetetrahydrofolate + NADP(+) <=> (6R)-5,10-methenyltetrahydrofolate + NADPH  (intracellular)
   Genes: GC56T3_1094 or MetaCyc_GI2V_1164_MONOMER
   KEGG R01220

7. R04326, EC 2.1.2.2
   H2O + N(1)-(5-phospho-D-ribosyl)glycinamide(1-) + (6R)-5,10-methenyltetrahydrofolate <=> 2 H(+) + N(2)-formyl-N(1)-(5-phospho-D-ribosyl)glycinamide(2-) + (6S)-5,6,7,8-tetrahydrofolate  (intracellular)
   Genes: GC56T3_0317
   KEGG R04326

8. 10-Formyltetrahydrofolate:5'-phosphoribosylglycinamide formyltransferase, EC 2.1.2.2
   H(+) + N(2)-formyl-N(1)-(5-phospho-D-ribosyl)glycinamide(2-) + (6S)-5,6,7,8-tetrahydrofolate <=> 10-formyltetrahydrofolate(2-) + N(1)-(5-phospho-D-ribosyl)glycinamide(1-)  (intracellular)
   Genes: GC56T3_0317 or GC56T3_0318 or MetaCyc_GI2V_367_MONOMER
   KEGG R04325

9. 10-Formyltetrahydrofolate:5'-phosphoribosyl-5-amino-4-imidazolecarboxamide formyltransferase, EC 2.1.2.3
   10-formyltetrahydrofolate(2-) + 5-amino-1-(5-phospho-D-ribosyl)imidazole-4-carboxamide(2-) <=> 5-formamido-1-(5-phospho-D-ribosyl)imidazole-4-carboxamide(2-) + (6S)-5,6,7,8-tetrahydrofolate  (intracellular)
   Genes: GC56T3_0318 or GC56T3_0317 or MetaCyc_GI2V_368_MONOMER
   KEGG R04560

10. 5,10-Methylenetetrahydrofolate:glycine hydroxymethyltransferase, EC 2.1.2.1
   (6R)-5,10-methylenetetrahydrofolate + H2O + glycine <=> L-serine + (6S)-5,6,7,8-tetrahydrofolate  (intracellular)
   Genes: GC56T3_3353 or GC56T3_1062 or MetaCyc_GI2V_1134_MONOMER or MetaCyc_GI2V_3471_MONOMER
   KEGG R00945

11. S-aminomethyldihydrolipoylprotein:(6S)-tetrahydrofolate aminomethyltransferase (ammonia-forming), EC 2.1.2.10
   NH4(+) + dihydrolipoylprotein + (6R)-5,10-methylenetetrahydrofolate <=> (6S)-5,6,7,8-tetrahydrofolate + S(8)-aminomethyldihydrolipoylprotein  (intracellular)
   Genes: GC56T3_1062 or GC56T3_3353
   KEGG R04125

12. 5-Methyltetrahydrofolate:L-homocysteine S-methyltransferase, EC 2.1.1.13, 2.1.1.14
   L-methionine zwitterion + (6S)-5,6,7,8-tetrahydrofolate <=> homocysteine zwitterion + 5-methyltetrahydrofolate(2-)  (intracellular)
   Genes: GC56T3_2829 or GC56T3_2828 or MetaCyc_GI2V_2921_MONOMER
   KEGG R00946

13. Trimethylsulfonium:tetrahydrofolate N-methyltransferase, EC 2.1.1.19
   H(+) + 5-methyltetrahydrofolate(2-) + dimethyl sulfide <=> trimethylsulfonium + (6S)-5,6,7,8-tetrahydrofolate  (intracellular)
   KEGG R02573

14. 10-Formyltetrahydrofolate amidohydrolase, EC 3.5.1.10
   H2O + 10-formyltetrahydrofolate(2-) <=> H(+) + formate + (6S)-5,6,7,8-tetrahydrofolate  (intracellular)
   Genes: GC56T3_1805 or MetaCyc_GI2V_1891_MONOMER
   KEGG R00944

15. Formate:tetrahydrofolate ligase (ADP-forming), EC 3.5.4.9, 6.3.4.3
   ATP + formate + (6S)-5,6,7,8-tetrahydrofolate <=> 10-formyltetrahydrofolate(2-) + ADP + phosphate  (intracellular)
   Genes: GC56T3_0317 or GC56T3_0318
   KEGG R00943

16. 5,10-Methenyltetrahydrofolate 5-hydrolase (decyclizing), EC 3.5.4.9, 6.3.4.3
   H2O + (6R)-5,10-methenyltetrahydrofolate <=> H(+) + 10-formyltetrahydrofolate(2-)  (intracellular)
   Genes: GC56T3_1094 or MetaCyc_GI2V_1164_MONOMER
   KEGG R01655

17. 10-Formyltetrahydrofolate:L-methionyl-tRNA N-formyltransferase, EC 2.1.2.9
   (6S)-5,6,7,8-tetrahydrofolate + N-formylmethionyl-tRNA(fMet) <=> 10-formyltetrahydrofolate(2-) + Met-tRNA(Met)  (intracellular)
   Genes: GC56T3_2382
   KEGG R03940

18. 5,6,7,8-tetrahydrofolate:NAD+ oxidoreductase, EC 1.5.1.3
   2 H(+) + 2 NADH(2-) + folate <=> (6S)-5,6,7,8-tetrahydrofolate + 2 NAD(+)  (intracellular)
   Genes: GC56T3_1764
   KEGG R00937

19. 5,10-methylenetetrahydrofolate:NAD+ oxidoreductase, EC 1.5.1.15, 1.5.1.5
   (6R)-5,10-methylenetetrahydrofolate + NAD(+) <=> NADH(2-) + (6R)-5,10-methenyltetrahydrofolate  (intracellular)
   Genes: GC56T3_1094 or MetaCyc_GI2V_1164_MONOMER
   KEGG R01218

20. 5-Formyltetrahydrofolate cyclo-ligase (ADP-forming), EC 6.3.3.2
   H(+) + ATP + 5-Formyltetrahydrofolate <=> H(+) + (6R)-5,10-methenyltetrahydrofolate + ADP + phosphate  (intracellular)
   Genes: GC56T3_1038
   KEGG R02301

21. S-Aminomethyldihydrolipoylprotein:(6S)-tetrahydrofolate aminomethyltransferase (ammonia-forming), EC 2.1.2.10
   H2O + (6R)-5,10-methenyltetrahydrofolate <=> H(+) + 5-Formyltetrahydrofolate  (intracellular)
   Genes: GC56T3_1062
   KEGG R02300

22. 5-Formiminotetrahydrofolate ammonia-lyase (cyclizing), EC 4.3.1.4
   2 H(+) + 5-formimidoyltetrahydrofolate(2-) <=> NH4(+) + (6R)-5,10-methenyltetrahydrofolate  (intracellular)
   KEGG R02302

23. 5-methyltetrahydrofolate:NAD+ oxidoreductase, EC 1.5.1.20
   H(+) + NADH(2-) + (6R)-5,10-methylenetetrahydrofolate <=> 5-methyltetrahydrofolate(2-) + NAD(+)  (intracellular)
   Genes: MetaCyc_GI2V_2920_MONOMER
   KEGG R07168

24. 5-methyltetrahydrofolate:ferredoxin oxidoreductase, EC 1.5.7.1
   2 H(+) + 2 reduced ferredoxin + (6R)-5,10-methylenetetrahydrofolate <=> 2 oxidized ferredoxin + 5-methyltetrahydrofolate(2-)  (intracellular)
   KEGG R01217

25. 5,6,7,8-tetrahydrofolate:NADP+ oxidoreductase, EC 1.5.1.3
   2 H(+) + 2 NADPH + folate <=> 2 NADP(+) + (6S)-5,6,7,8-tetrahydrofolate  (intracellular)
   Genes: GC56T3_1764
   KEGG R00940

26. 5-Formiminotetrahydrofolate:L-glutamate N-formiminotransferase, EC 2.1.2.5, 4.3.1.4
   L-glutamate + 5-formimidoyltetrahydrofolate(2-) <=> N-formimidoyl-L-glutamate(1-) + (6S)-5,6,7,8-tetrahydrofolate  (intracellular)
   Genes: GC56T3_2179
   KEGG R02287

27. 5,10-Methylenetetrahydrofolate:D-alanine 2-hydroxymethyltransferase, EC 2.1.2.7
   D-alanine zwitterion + (6R)-5,10-methylenetetrahydrofolate + H2O <=> 2-methylserine zwitterion + (6S)-5,6,7,8-tetrahydrofolate  (intracellular)
   Genes: GC56T3_1062 or GC56T3_3353
   KEGG R01225

28. 5-Formiminotetrahydrofolate:glycine N-formiminotransferase, EC 2.1.2.4
   glycine + 5-formimidoyltetrahydrofolate(2-) <=> N-formimidoylglycine zwitterion + (6S)-5,6,7,8-tetrahydrofolate  (intracellular)
   Genes: MetaCyc_GI2V_3425_MONOMER
   KEGG R02729

Subsystem: One carbon pool by folate